NAD Metabolism in Desulfitobacterium hafniense DCB 2
Subsystem of EMBL GEMs Desulfitobacterium hafniense DCB 2, a genome-scale metabolic model of Desulfitobacterium hafniense DCB 2. It holds 5 reactions and 4 genes.
The model file names no subsystems; reactions are grouped by the subsystem or pathway that their identifiers have in BiGG, VMH, KEGG or MetaCyc, so a group may be only a fragment of its pathway.

1. Nicotinate-mononucleotide adenylyltransferase (NADS2), EC 6.3.5.1
   ATP + Deamino-NAD+ + L-Glutamine + H2O -> AMP + L-Glutamate + H+ + NAD+ + Diphosphate  (cytosol)
   Genes: WP_005808614.1

2. Nicotinamide ribonucleotide phosphohydrolase (NMNHYD), EC 3.1.3.5
   H2O + NMN -> Phosphate + N Ribosylnicotinamide C11H15N2O5  (cytosol)
   Genes: WP_005812070.1 or WP_015942621.1

3. Purine nucleoside phosphorylase (PNP), EC 2.4.2.1
   Phosphate + N Ribosylnicotinamide C11H15N2O5 <-> H+ + Nicotinamide + Alpha-D-Ribose 1-phosphate  (cytosol)
   Genes: WP_005811031.1

4. Nicotinate D-ribonucleotide synthase (ATP) (NICRNS), EC 2.7.1.173
   ATP + Nicotinate D-ribonucleoside -> ADP + H+ + Nicotinate D-ribonucleotide  (cytosol)
   Genes: WP_015942621.1

5. 5'-nucleotidase (NT5C), EC 3.1.3.5
   H2O + Nicotinate D-ribonucleotide -> Phosphate + Nicotinate D-ribonucleoside  (cytosol)
   Genes: WP_005812070.1